B-Ketoadipate pathway in an organism or community that the file does not name
Subsystem of iMK_draft06 (jdtibochab/sensitivityAnalysis), a genome-scale metabolic model of an organism or community that the file does not name. It holds 5 reactions and 3 genes.
The model file names no subsystems; reactions are grouped by the subsystem or pathway that their identifiers have in BiGG, VMH, KEGG or MetaCyc, so a group may be only a fragment of its pathway.

reaction | equation | compartment | EC | gene rule | PMID
4-Coumarate:Coa Ligase (AMP-Forming) | ATP C10H12N5O13P3 + CoA + Trans 4 Hydroxycinnamate => AMP C10H12N5O7P + Diphosphate + P coumaroyl CoA C30H38N7O18P3S1 | cytosol | 6.2.1.12 | CylT011657-RA | -
4CMLCL kt | H+ + 4-Carboxymuconolactone => CO2 + 5-Oxo-4,5-dihydrofuran-2-acetate | cytosol | 4.1.1.44 | CylT007954-RA | -
Feruloyl coenzyme A synthetase  AMP forming | ATP C10H12N5O13P3 + CoA + 3,4-Dihydroxy-trans-cinnamate => AMP C10H12N5O7P + Diphosphate + Caffeoyl-CoA | cytosol | 6.2.1.12 | CylT011657-RA | -
Feruloyl coenzyme A synthetase  AMP forming | ATP C10H12N5O13P3 + CoA + Ferulate => AMP C10H12N5O7P + Diphosphate + Feruloyl-CoA | cytosol | 6.2.1.12, 6.2.1.34 | CylT011657-RA | -
Protocatechuate 3 4 dioxygenase | O2 + 3,4-Dihydroxybenzoate => 2 H+ + Cis,cis-Butadiene-1,2,4-tricarboxylate | cytosol | 1.13.11.3 | CylT012256-RA | -

Genes: CylT011657-RA, CylT007954-RA, CylT012256-RA